One subsystem of Gut microbiome atlas model msp_0711c, a genome-scale metabolic model of Rikenella microfusus (metagenomic species pangenome msp_0711c): 10 reactions.
The model file names no subsystems; reactions are grouped by the subsystem or pathway that their identifiers have in BiGG, VMH, KEGG or MetaCyc, so a group may be only a fragment of its pathway.

1. 2-Acetolactate pyruvate-lyase (carboxylating), EC 2.2.1.6, 4.1.3.18
   2 Pyruvate + H+ => CO2 + ALCTT  (cytosol)

2. 2,3-Dihydroxy-3-methylbutanoate:NADP+ oxidoreductase (isomerizing), EC 1.1.1.86
   NADPH + H+ + ALCTT => NADP + 2,3-Dihydroxy-isovalerate  (cytosol)

3. 2,3-Dihydroxy-3-methylbutanoate hydro-lyase, EC 4.2.1.9
   2,3-Dihydroxy-isovalerate => H2O + 3-Methyl-2-oxobutanoate  (cytosol)

4. 5,10-Methylenetetrahydrofolate:3-methyl-2-oxobutanoate, EC 2.1.2.11
   H2O + 3-Methyl-2-oxobutanoate + 5-10-Methylenetetrahydrofolate <=> Tetrahydrofolate + 2-Dehydropantoate  (cytosol)

5. ATP:pantothenate 4'-phosphotransferase, EC 2.7.1.33, 2.7.1.34
   ATP + Pantetheine => ADP + Phosphopantetheine  (cytosol)

6. ATP:pantetheine-4'-phosphate adenylyltransferase, EC 2.7.7.3
   ATP + Phosphopantetheine <=> PPi + Dephospho-CoA  (cytosol)

7. ATP:dephospho-CoA 3'-phosphotransferase, EC 2.7.1.24
   ATP + Dephospho-CoA => ADP + CoA  (cytosol)

8. ATP:pantothenate 4'-phosphotransferase, EC 2.7.1.33
   ATP + N-Pantothenoylcysteine <=> ADP + (R)-4'-Phosphopantothenoyl-L-cysteine  (cytosol)

9. N-[(R)-4'-Phosphopantothenoyl]-L-cysteine carboxy-lyase, EC 4.1.1.36
   H+ + (R)-4'-Phosphopantothenoyl-L-cysteine => CO2 + Phosphopantetheine  (cytosol)

10. ATP:pantothenate 4'-phosphotransferase, EC 2.7.1.33
   ATP + PAN => ADP + 4-phosphopantothenate  (cytosol)

Subsystem: Pantothenate and CoA biosynthesis